One subsystem of Lactobacillus plantarum 19L3 (Tjmoutinho/Lactobacillus), a genome-scale metabolic model of Lactiplantibacillus plantarum 19L3: 46 reactions and 44 genes.
The model file names no subsystems; reactions are grouped by the subsystem or pathway that their identifiers have in BiGG, VMH, KEGG or MetaCyc, so a group may be only a fragment of its pathway.

- H2O + ATP → ADP + Phosphate + H+ in the cytosol. ATP phosphohydrolase (protein-secreting) (EC 3.6.1.15, 3.6.1.3, 3.6.1.5), encoded by 1399793_._4_._peg_._1685 or 1399793_._4_._peg_._604.
- ATP + APS ⇌ ADP + 3-phosphoadenylylsulfate + H+ in the cytosol. ATP:adenylylsulfate 3'-phosphotransferase (EC 2.7.1.25), encoded by 1399793_._4_._peg_._1566.
- H2O + Guanosine 3',5'-bis(diphosphate) → PPi + GDP in the cytosol. guanosine-3',5'-bis(diphosphate) 3'-diphosphohydrolase (EC 3.1.7.2), encoded by 1399793_._4_._peg_._2068.
- ATP + AMP + H+ ⇌ 2 ADP in the cytosol. ATP:AMP phosphotransferase (EC 2.7.4.3), encoded by 1399793_._4_._peg_._474.
- GTP + trdrd → H2O + dGTP + trdox in the cytosol. 2'-Deoxyguanosine 5'-triphosphate:oxydized-thioredoxin 2'-oxidoreductase (EC 1.17.4.2), encoded by 1399793_._4_._peg_._208 or 1399793_._4_._peg_._3163.
- ATP + dGDP ⇌ ADP + dGTP in the cytosol. ATP:dGDP phosphotransferase (EC 2.7.4.6), encoded by 1399793_._4_._peg_._1626.
- ATP + Deoxyguanosine ⇌ ADP + H+ + dGMP in the cytosol. ATP:deoxyguanosine 5'-phosphotransferase (EC 2.7.1.113), encoded by ((1399793_._4_._peg_._1127 or 1399793_._4_._peg_._1601) and (1399793_._4_._peg_._1127 or 1399793_._4_._peg_._1601)) or (1399793_._4_._peg_._1127 or 1399793_._4_._peg_._1601).
- ATP + H+ + dGMP ⇌ ADP + dGDP in the cytosol. ATP:(d)GMP phosphotransferase (EC 2.7.4.12, 2.7.4.8), encoded by 1399793_._4_._peg_._2986 or 1399793_._4_._peg_._2986.
- H2O + Adenosine ⇌ D-Ribose + Adenine in the cytosol. Adenosine ribohydrolase (EC 3.2.2.1, 3.2.2.7, 3.2.2.8), encoded by 1399793_._4_._peg_._1794.
- H2O + Xanthosine ⇌ D-Ribose + XAN in the cytosol. Xanthosine ribohydrolase (EC 3.2.2.1, 3.2.2.8), encoded by 1399793_._4_._peg_._1794.
- H2O + Inosine ⇌ D-Ribose + HYXN in the cytosol. Inosine ribohydrolase (EC 3.2.2.1, 3.2.2.2, 3.2.2.8), encoded by 1399793_._4_._peg_._1794.
- H2O + Guanosine ⇌ D-Ribose + Guanine in the cytosol. Guanosine ribohydrolase (EC 3.2.2.1, 3.2.2.8), encoded by 1399793_._4_._peg_._1794.
- PRPP + Guanine → PPi + H+ + GMP in the cytosol. GMP:diphosphate 5-phospho-alpha-D-ribosyltransferase (EC 2.4.2.22, 2.4.2.7, 2.4.2.8), encoded by 1399793_._4_._peg_._1832.
- NADPH + 2 H+ + GMP → NADP + NH3 + IMP in the cytosol. inosine-5'-phosphate:NADP+ oxidoreductase (aminating) (EC 1.6.6.8, 1.7.1.7), encoded by 1399793_._4_._peg_._3041.
- GTP + L-Aspartate + IMP → Phosphate + GDP + 2 H+ + Adenylosuccinate in the cytosol. IMP:L-aspartate ligase (GDP-forming) (EC 6.3.4.4), encoded by 1399793_._4_._peg_._3042.
- Adenylosuccinate ⇌ AMP + Fumarate in the cytosol. N6-(1,2-dicarboxyethyl)AMP AMP-lyase (fumarate-forming) (EC 4.3.2.2), encoded by (1399793_._4_._peg_._2455 or 1399793_._4_._peg_._2456) or (1399793_._4_._peg_._2455 or 1399793_._4_._peg_._2456).
- SAICAR ⇌ H+ + Fumarate + AICAR in the cytosol. 1-(5'-Phosphoribosyl)-5-amino-4-(N-succinocarboxamide)-imidazole AMP-lyase (EC 4.3.2.2), encoded by (1399793_._4_._peg_._2455 or 1399793_._4_._peg_._2456) or (1399793_._4_._peg_._2455 or 1399793_._4_._peg_._2456).
- 10-Formyltetrahydrofolate + AICAR ⇌ Tetrahydrofolate + FAICAR in the cytosol. 10-Formyltetrahydrofolate:5'-phosphoribosyl-5-amino-4-imidazolecarboxamide formyltransferase (EC 2.1.2.3), encoded by 1399793_._4_._peg_._554 and 1399793_._4_._peg_._554.
- 10-Formyltetrahydrofolate + GAR ⇌ H+ + Tetrahydrofolate + N-Formyl-GAR in the cytosol. 10-Formyltetrahydrofolate:5'-phosphoribosylglycinamide formyltransferase (EC 2.1.2.2), encoded by 1399793_._4_._peg_._555 or 1399793_._4_._peg_._555.
- H2O + ATP + L-Glutamine + N-Formyl-GAR → ADP + Phosphate + L-Glutamate + H+ + 5'-Phosphoribosylformylglycinamidine in the cytosol. 5'-Phosphoribosylformylglycinamide:L-glutamine amido-ligase (ADP-forming) (EC 6.3.5.3), encoded by 1399793_._4_._peg_._558 and 1399793_._4_._peg_._559 and 1399793_._4_._peg_._560.
- ATP + 5'-Phosphoribosylformylglycinamidine ⇌ ADP + Phosphate + H+ + AIR in the cytosol. 2-(Formamido)-N1-(5-phosphoribosyl)acetamidine cyclo-ligase (ADP-forming) (EC 6.3.3.1), encoded by 1399793_._4_._peg_._556 or 1399793_._4_._peg_._556.
- H2O + IMP ⇌ FAICAR in the cytosol. IMP 1,2-hydrolase (decyclizing) (EC 2.1.2.3, 3.5.4.10), encoded by 1399793_._4_._peg_._554 and 1399793_._4_._peg_._554.
- H2O + NAD + IMP ⇌ NADH + H+ + XMP in the cytosol. IMP:NAD+ oxidoreductase (EC 1.1.1.205), encoded by 1399793_._4_._peg_._1952.
- ATP + H+ + GMP ⇌ ADP + GDP in the cytosol. ATP:GMP phosphotransferase (EC 2.7.4.8), encoded by 1399793_._4_._peg_._2986 or 1399793_._4_._peg_._2986.
- PRPP + HYXN → PPi + H+ + IMP in the cytosol. IMP:diphosphate phospho-D-ribosyltransferase (EC 2.4.2.8), encoded by 1399793_._4_._peg_._1832.
- PRPP + XAN → PPi + H+ + XMP in the cytosol. XMP:pyrophosphate phosphoribosyltransferase (EC 2.4.2.22, 2.4.2.8), encoded by 1399793_._4_._peg_._1832 or 1399793_._4_._peg_._337.
- H2O + H+ + Adenine → NH3 + HYXN in the cytosol. Adenine aminohydrolase (EC 3.5.4.2), encoded by 1399793_._4_._peg_._2347.
- PRPP + Adenine → PPi + AMP + H+ in the cytosol. AMP:diphosphate phospho-D-ribosyltransferase (EC 2.4.2.7, 2.4.2.8), encoded by 1399793_._4_._peg_._2032 or 1399793_._4_._peg_._2275.
- H2O + L-Glutamine + PRPP → PPi + L-Glutamate + H+ + 5-Phosphoribosylamine in the cytosol. 5-phosphoribosylamine:diphosphate phospho-alpha-D-ribosyltransferase (glutamate-amidating) (EC 2.4.2.14), encoded by 1399793_._4_._peg_._557 or 1399793_._4_._peg_._2815.
- ATP + Glycine + 5-Phosphoribosylamine → ADP + Phosphate + H+ + GAR in the cytosol. 5-Phospho-D-ribosylamine:glycine ligase (ADP-forming) (EC 6.3.4.13), encoded by 1399793_._4_._peg_._553.
- ATP + GDP ⇌ ADP + GTP in the cytosol. ATP:GDP phosphotransferase (EC 2.7.4.6), encoded by 1399793_._4_._peg_._1626.
- ATP + L-Aspartate + 5'-Phosphoribosyl-4-carboxy-5-aminoimidazole → ADP + Phosphate + H+ + SAICAR in the cytosol. 1-(5-Phosphoribosyl)-5-amino-4-carboxyimidazole:L-aspartate ligase (ADP-forming) (EC 6.3.2.6), encoded by 1399793_._4_._peg_._561 or 1399793_._4_._peg_._556.
- ATP + IDP ⇌ ADP + ITP in the cytosol. ATP:IDP phosphotransferase (EC 2.7.4.6), encoded by 1399793_._4_._peg_._1626.
- H2O + ADPribose → AMP + 2 H+ + ribose-5-phosphate in the cytosol. ADPribose ribophosphohydrolase (EC 3.6.1.-, 3.6.1.13, 3.6.1.21), encoded by 1399793_._4_._peg_._2758.
- ATP + Deoxyadenosine ⇌ ADP + H+ + dAMP in the cytosol. ATP:deoxyadenosine 5'-phosphotransferase (EC 2.7.1.76), encoded by (1399793_._4_._peg_._1127 or 1399793_._4_._peg_._1601) and (1399793_._4_._peg_._1127 or 1399793_._4_._peg_._1601).
- ATP + H+ + dAMP ⇌ ADP + dADP in the cytosol. ATP:dAMP phosphotransferase (EC 2.7.4.11, 2.7.4.3), encoded by 1399793_._4_._peg_._474.
- ATP + dADP ⇌ ADP + dATP in the cytosol. ATP:dADP phosphotransferase (EC 2.7.4.6), encoded by 1399793_._4_._peg_._1626.
- ADP + trdrd → H2O + dADP + trdox in the cytosol. 2'-Deoxyadenosine 5'-diphosphate:oxidized-thioredoxin 2'-oxidoreductase (EC 1.17.4.1), encoded by (1399793_._4_._peg_._1023 or 1399793_._4_._peg_._3234) and (1399793_._4_._peg_._1024 or 1399793_._4_._peg_._3184) and (1399793_._4_._peg_._2926 or 1399793_._4_._peg_._515).
- ATP + GTP ⇌ AMP + 2 H+ + Guanosine 5'-triphosphate,3'-diphosphate in the cytosol. ATP:GTP 3'-diphosphotransferase (EC 2.7.6.5), encoded by 1399793_._4_._peg_._2068 or (1399793_._4_._peg_._2682 or 1399793_._4_._peg_._394).
- H2O + 2',3'-Cyclic AMP → H+ + 3'-AMP in the cytosol. 2',3'-Cyclic AMP 3'-nucleotidohydrolase (EC 3.1.4.16), encoded by 1399793_._4_._peg_._2576.
- H2O + 2',3'-Cyclic GMP → H+ + Gp in the cytosol. 2',3'-Cyclic GMP 3'-nucleotidohydrolase (EC 3.1.4.16), encoded by 1399793_._4_._peg_._2576.
- ATP + Adenosine ⇌ ADP + AMP + H+ in the cytosol. ATP:adenosine 5'-phosphotransferase (EC 2.7.1.20, 2.7.1.74), encoded by 1399793_._4_._peg_._2426.
- GDP + trdrd → H2O + dGDP + trdox in the cytosol. 2'-Deoxyguanosine 5'-diphosphate:oxidized-thioredoxin 2'-oxidoreductase (EC 1.17.4.1), encoded by (1399793_._4_._peg_._1023 or 1399793_._4_._peg_._3234) and (1399793_._4_._peg_._1024 or 1399793_._4_._peg_._3184) and (1399793_._4_._peg_._2926 or 1399793_._4_._peg_._515).
- H2O + 5-Hydroxyisourate → H+ + 5-Hydroxy-2-oxo-4-ureido-2,5-dihydro-1H-imidazole-5-carboxylate in the cytosol. 5-Hydroxyisourate amidohydrolase (EC 3.5.2.17), encoded by 1399793_._4_._peg_._542.
- 5-Hydroxy-2-oxo-4-ureido-2,5-dihydro-1H-imidazole-5-carboxylate → CO2 + (R)-Allantoin in the cytosol. rxn04457, no gene assigned.
- ATP + trdrd → H2O + dATP + trdox in the cytosol. 2'-Deoxyadenosine 5'-triphosphate:oxydized-thioredoxin 2'-oxidoreductase (EC 1.17.4.2), encoded by 1399793_._4_._peg_._208 or 1399793_._4_._peg_._3163.

Genes: 1399793_._4_._peg_._1832, 1399793_._4_._peg_._1685, 1399793_._4_._peg_._604, 1399793_._4_._peg_._2455, 1399793_._4_._peg_._2456, 1399793_._4_._peg_._1566, 1399793_._4_._peg_._2068, 1399793_._4_._peg_._3041, 1399793_._4_._peg_._474, 1399793_._4_._peg_._2347, 1399793_._4_._peg_._208, 1399793_._4_._peg_._3163, 1399793_._4_._peg_._1127, 1399793_._4_._peg_._1601, 1399793_._4_._peg_._1794, 1399793_._4_._peg_._2032, 1399793_._4_._peg_._2275, 1399793_._4_._peg_._557, 1399793_._4_._peg_._2815, 1399793_._4_._peg_._1626, 1399793_._4_._peg_._3042, 1399793_._4_._peg_._2986, 1399793_._4_._peg_._561, 1399793_._4_._peg_._556, 1399793_._4_._peg_._337, 1399793_._4_._peg_._554, 1399793_._4_._peg_._2758, 1399793_._4_._peg_._553, 1399793_._4_._peg_._1023, 1399793_._4_._peg_._3234, 1399793_._4_._peg_._1024, 1399793_._4_._peg_._3184, 1399793_._4_._peg_._2926, 1399793_._4_._peg_._515, 1399793_._4_._peg_._2682, 1399793_._4_._peg_._394, 1399793_._4_._peg_._2576, 1399793_._4_._peg_._1952, 1399793_._4_._peg_._558, 1399793_._4_._peg_._559, 1399793_._4_._peg_._560, 1399793_._4_._peg_._2426, 1399793_._4_._peg_._542, 1399793_._4_._peg_._555

Subsystem: Purine metabolism